Arginine and proline metabolism in Zea mays
Subsystem of all_models_refined (auz107/DS_Lab), a genome-scale metabolic model of Zea mays. It holds 24 reactions and 52 genes.
The model file names no subsystems; reactions are grouped by the subsystem or pathway that their identifiers have in BiGG, VMH, KEGG or MetaCyc, so a group may be only a fragment of its pathway.

1. ATP:L-glutamate 5-phosphotransferase
   L-Glutamate + ATP => ADP + H+ + L-Glutamyl 5-phosphate  (compartment p)
   Genes: LOC100275036 [GRMZM2G134396]

2. L-Arginine amidinohydrolase
   H2O + L-Arginine <=> Urea + L-Ornithine  (cytosol)

3. L-Ornithine:2-oxo-acid aminotransferase
   2-Oxoglutarate + L-Ornithine <=> L-Glutamate + L-Glutamate 5-semialdehyde  (cytosol)
   Genes: LOC100280338 [GRMZM2G430680] or LOC103651634 [GRMZM2G021422] or LOC103627780 [GRMZM2G404762] or LOC103627780 [GRMZM2G404762] or LOC100282615 [GRMZM2G051262] or GRMZM2G068378 or LOC100282635 [GRMZM2G068710] or LOC103627780 [GRMZM2G404762] or LOC100280338 [GRMZM2G430680] or LOC103627780 [GRMZM2G404762] or LOC103627780 [GRMZM2G404762] or LOC103627568 [GRMZM2G075265] or LOC100382408 [GRMZM2G130046] or LOC100382408 [GRMZM2G130046] or LOC100192061 [GRMZM2G100652] or LOC100384825 [GRMZM2G056036] or LOC100192477 [GRMZM2G000937] or LOC100193858 [GRMZM2G048762] or LOC100278369 [GRMZM2G023884]

4. ATP:L-glutamate 5-phosphotransferase
   ATP + L-Glutamate => ADP + H+ + L-Glutamyl 5-phosphate  (cytosol)
   Genes: LOC100217270 [GRMZM2G054361] or LOC100217270 [GRMZM2G054361] or GRMZM2G040734 or LOC100217270 [GRMZM2G054361] or LOC100217270 [GRMZM2G054361]

5. L-Glutamate 5-semialdehyde:NAD+ oxidoreductase
   H2O + NAD+ + L-Glutamate 5-semialdehyde <=> H+ + NADH + L-Glutamate  (cytosol)
   Genes: LOC100279797 [GRMZM2G165815]

6. Acetyl-CoA:L-glutamate N-acetyltransferase
   Acetyl-CoA + L-Glutamate => H+ + CoA + N-Acetyl-L-glutamate  (cytosol)

7. putrescine:2-oxoglutarate aminotransferase
   2-Oxoglutarate + Putrescine <=> L-Glutamate + 4-Aminobutyraldehyde  (cytosol)
   Genes: LOC542549 [GRMZM2G057000]

8. N2-Acetyl-L-ornithine:L-glutamate N-acetyltransferase
   L-Glutamate + N-Acetylornithine => N-Acetyl-L-glutamate + L-Ornithine  (cytosol)
   Genes: LOC100382372 [GRMZM2G052630]

9. L-ornithine carboxy-lyase (putrescine-forming)
   L-Ornithine <=> CO2 + Putrescine  (cytosol)
   Genes: LOC100283069 [GRMZM2G062420]

10. Carbamoyl-phosphate:L-ornithine carbamoyltransferase
   Carbamoyl phosphate + L-Ornithine <=> Orthophosphate + H+ + L-Citrulline  (cytosol)
   Genes: LOC100281708 [GRMZM2G167156]

11. N2-Acetyl-L-ornithine:2-oxoglutarate aminotransferase
   2-Oxoglutarate + N-Acetylornithine <=> L-Glutamate + N-Acetyl-L-glutamate 5-semialdehyde  (cytosol)
   Genes: LOC100273421 [GRMZM2G126900] or LOC100273421 [GRMZM2G126900] or LOC100273421 [GRMZM2G126900] or LOC100273421 [GRMZM2G126900]

12. L-erythro-4-Hydroxyglutamate:2-oxoglutarate aminotransferase
   2-Oxoglutarate + L-erythro-4-Hydroxyglutamate <=> L-Glutamate + D-4-Hydroxy-2-oxoglutarate  (cytosol)
   Genes: GRMZM2G110175 or GRMZM2G110175

13. N-Acetyl-L-glutamate-5-semialdehyde:NADP+ 5-oxidoreductase (phosphrylating)
   Orthophosphate + NADP+ + N-Acetyl-L-glutamate 5-semialdehyde => H+ + NADPH + N-Acetyl-L-glutamate 5-phosphate  (cytosol)
   Genes: LOC100282641 [GRMZM2G141510]

14. L-Glutamate-5-semialdehyde:NADP+ 5-oxidoreductase (phosphorylationg)
   Orthophosphate + NADP+ + L-Glutamate 5-semialdehyde => H+ + NADPH + L-Glutamyl 5-phosphate  (cytosol)

15. L-Arginine,NADPH:oxygen oxidoreductase (N-(omega)-hydroxyarginine-forming)
   H+ + Oxygen + NADPH + L-Arginine <=> H2O + NADP+ + N-(omega)-Hydroxyarginine  (cytosol)
   Genes: LOC100191875 [GRMZM2G112728]

16. L-arginine carboxy-lyase (agmatine-forming)
   L-Arginine => CO2 + Agmatine  (cytosol)
   Genes: GRMZM2G051613 and LOC100285005 [GRMZM2G018941] and LOC103634509 [GRMZM2G006085] and GRMZM2G030510 and LOC100283003 [GRMZM2G008464] and LOC100272681 [GRMZM2G097040] and LOC100280404 [GRMZM2G126038] and LOC100191453 [GRMZM2G145854] and LOC100285721 [GRMZM2G041028] and LOC100282489 [GRMZM2G080044] and GRMZM2G172997 and LOC103629626 [GRMZM2G322328] and LOC100275557 [GRMZM2G145972] and LOC100194239 [GRMZM2G014382] and LOC100282384 [GRMZM2G040209] and LOC100280596 [GRMZM2G059556] and LOC100282004 [GRMZM2G115621] and LOC100282690 [GRMZM2G143651] and LOC100281028 [GRMZM2G396397]

17. N2-Acetyl-L-ornithine amidohydrolase
   H2O + N-Acetylornithine => Acetate + L-Ornithine  (cytosol)

18. L-Proline:NAD+ 5-oxidoreductase
   NAD+ + L-Proline <=> 2 H+ + NADH + (S)-1-Pyrroline-5-carboxylate  (cytosol)

19. L-Proline,2-oxoglutarate:oxygen oxidoreductase (4-hydroxylating)
   2 Oxygen + 2-Oxoglutarate + L-Proline => CO2 + Succinate + trans-4-Hydroxy-L-proline  (cytosol)
   Genes: LOC100274311 [GRMZM2G001898]

20. Carbamoyl-phosphate:L-ornithine carbamoyltransferase
   Carbamoyl phosphate + L-Ornithine <=> H+ + Orthophosphate + L-Citrulline  (mitochondrion)
   Genes: GRMZM2G031117

21. Carbamoyl-phosphate:L-ornithine carbamoyltransferase
   Carbamoyl phosphate + L-Ornithine <=> Orthophosphate + H+ + L-Citrulline  (compartment p)
   Genes: LOC542264 [GRMZM2G079381]

22. trans-4-Hydroxy-L-proline:(acceptor) oxidoreductase
   H+ + FADH2 + L-1-Pyrroline-3-hydroxy-5-carboxylate => FAD + trans-4-Hydroxy-L-proline  (cytosol)
   Genes: LOC100272556 [GRMZM2G130375] or GRMZM2G032496

23. L-1-Pyrroline-3-hydroxy-5-carboxylate:NAD+ oxidoreductase
   2 H2O + NAD+ + L-1-Pyrroline-3-hydroxy-5-carboxylate <=> H+ + NADH + L-erythro-4-Hydroxyglutamate  (cytosol)
   Genes: LOC103627780 [GRMZM2G404762]

24. N4-Acetylaminobutanal:NAD+ oxidoreductase
   H2O + NAD+ + N4-Acetylaminobutanal => H+ + NADH + 4-Acetamidobutanoate  (cytosol)
   Genes: (LOC100383438 [GRMZM2G147884] and LOC103641531 [GRMZM2G359298]) or LOC100279491 [GRMZM2G042660]